Cardiolipin Biosynthesis CL(10:0/10:0/15:1(9Z)/27:1(11Z)) (SMP0002749, PW003547)

Organism: Saccharomyces cerevisiae
Category: Metabolite Pathway / Metabolic

Description
The biosynthesis of cardiolipin (CL) begins in the endoplasmic reticulum. Glycerone phosphate interacts with an NADPH resulting in the release of NADP and glycerol 3-phosphate. Glycerol 3-phosphate reacts with glycerol-3-phosphate O-acyltransferase resulting in the release of 1-acyl-sn-glycerol 3-phosphate (lysophosphatidic acid or LysoPA). The resulting compound reacts with an acyl-CoA via lysophosphatidate acyltransferase, resulting in the release of a phosphatidic acid (PA or 1,2-diacyl-sn-glycerol 3-phosphate). Phosphatidic acid is transported to the mitochondrial outer membrane. Once in, it gets transported into the mitochondrial inner membrane. The phosphatidic acid reacts with cytidine triphosphate through a phosphatidate cytidyltransferase resulting in the release of a CDP-diacylglycerol (CDP-DG). The resulting compound reacts with a glycerol 3-phosphate through a CDP-diacylglycerol-glycerol-3-phosphate 3-phosphatidyltransferase resulting in the release of cytidine monophosphate and phosphatidylglycerophosphate (PGP). PGP reacts with phosphatidylglycerophosphatase GEP4 resulting in the release of phosphatidylglycerol (PG). PG reacts with a CDP-DG through a cardiolipin synthase resulting in the release of CL and cytidine monophosphate. Cardiolipin remodelling begins with the removal of an acyl chain to form 1-monolysocardiolipin (1-MLCL) via the lipase Cld1p. This is followed by the enzyme Taz1p transferring an acyl chain from a phospholipid (e.g. phosphatidylcholine) to reform cardiolipin.

Reactions and transport
1. Hydrogen Ion + Glycerone phosphate + NADPH => NADP + Glycerol 3-phosphate
2. (2E)-Hexadecenoyl-CoA + Glycerol 3-phosphate => Coenzyme A + 1-palmitoylglycerol 3-phosphate; catalysed by Glycerol-3-phosphate O-acyltransferase (GPT2, SCT1)
3. Palmityl-CoA + 1-palmitoylglycerol 3-phosphate => Coenzyme A + PA(10:0/10:0); catalysed by oleoyl-CoA: lysophosphatidate acyltransferase (LOA1, ALE1, TGL4, SLC1, TGL5)
4. Transport: PA(10:0/10:0) [Mitochondrial Outer Membrane] => PA(10:0/10:0) [Inner Membrane]; transporter: Ups1/Mdm35p heterodimer (UPS1, MDM35)
5. Transport: PA(10:0/10:0) [Endoplasmic Reticulum] => PA(10:0/10:0) [Mitochondrial Outer Membrane]; transporter: ERMES COMPLEX (MMM1, MDM12, MDM10, MDM34)
6. Cytidine triphosphate + Hydrogen Ion + PA(10:0/10:0) => CDP-DG(10:0/10:0) + Pyrophosphate; catalysed by Phosphatidate cytidylyltransferase (CDS1, TAM41); EC 2.7.7.41
7. CDP-DG(10:0/10:0) + Glycerol 3-phosphate => Cytidine monophosphate + PGP(10:0/10:0) + Hydrogen Ion; catalysed by CDP-diacylglycerol--glycerol-3-phosphate 3-phosphatidyltransferase (PGS1); EC 2.7.8.5
8. PGP(10:0/10:0) + Water => PG(10:0/10:0) + Phosphate; catalysed by Phosphatidylglycerophosphatase GEP4, mitochondrial (GEP4); EC 3.1.3.27
9. PG(10:0/10:0) + CDP-DG(15:1(9Z)/27:1(11Z)) => Cytidine monophosphate + Hydrogen Ion + CL(10:0/10:0/15:1(9Z)/27:1(11Z)); catalysed by Cardiolipin synthase (CMP-forming) (CRD1); EC 2.7.8.41
10. CL(10:0/10:0/15:1(9Z)/27:1(11Z)) => CL(10:0/10:0/15:1(9Z)/27:1(11Z)) (the change is not specified)
11. CL(10:0/10:0/15:1(9Z)/27:1(11Z)) => 1-MLCL(0:0/16:0/16:0/16:0); catalysed by lipase Cldp1 (CENPK1137D_3078)
12. 1-MLCL(0:0/16:0/16:0/16:0) => 2-MLCL(16:0/16:0/16:0/0:0)
13. 2-MLCL(16:0/16:0/16:0/0:0) => 2-MLCL(16:0/16:0/16:0/0:0) (the change is not specified)
14. 2-MLCL(16:0/16:0/16:0/0:0) => CL(10:0/10:0/15:1(9Z)/27:1(11Z)); catalysed by transacylase Taz1p (CENPK1137D_1833)

Proteins
Glycerol-3-phosphate O-acyltransferase 2 (GPT2, P36148); Glycerol-3-phosphate O-acyltransferase 1 (SCT1, P32784); acyl-CoA:lyso-phospholipid acyltransferase (ALE1, Q08548); Probable 1-acyl-sn-glycerol-3-phosphate acyltransferase (SLC1, P33333); Lipase 4 (TGL4, P36165); Lysophosphatidic acid:oleoyl-CoA acyltransferase 1 (LOA1, Q06508); Lipase 5 (TGL5, Q12043); CDP-diacylglycerol--glycerol-3-phosphate 3-phosphatidyltransferase (PGS1, P25578); Phosphatidate cytidylyltransferase, mitochondrial (TAM41, P53230); Phosphatidylglycerophosphatase GEP4, mitochondrial (GEP4, P38812); Protein UPS1, mitochondrial (UPS1, Q05776); Mitochondrial distribution and morphology protein 34 (MDM34, P53083); Phosphatidate cytidylyltransferase (CDS1, P38221); Mitochondrial distribution and morphology protein 35 (MDM35, O60200); Maintenance of mitochondrial morphology protein 1 (MMM1, P41800); Mitochondrial distribution and morphology protein 10 (MDM10, P18409); Mitochondrial distribution and morphology protein 12 (MDM12, Q92328); Cardiolipin synthase (CMP-forming) (CRD1, Q07560); lipase Cldp1 (CENPK1137D_3078, N1P9W4); transacylase Taz1p (CENPK1137D_1833, N1NWI7)

Metabolites
(2E)-Hexadecenoyl-CoA; 1-MLCL(0:0/16:0/16:0/16:0); 1-palmitoylglycerol 3-phosphate; 2-MLCL(16:0/16:0/16:0/0:0); CDP-DG(10:0/10:0); CDP-DG(15:1(9Z)/27:1(11Z)); CL(10:0/10:0/15:1(9Z)/27:1(11Z)); Coenzyme A; Cytidine monophosphate; Cytidine triphosphate; Glycerol 3-phosphate; Glycerone phosphate; Hydrogen Ion; NADP; NADPH; PA(10:0/10:0); PG(10:0/10:0); PGP(10:0/10:0); Palmityl-CoA; Phosphate; Pyrophosphate; Water

References
PMID 8196651, PMID 7961476, PMID 15210723, PMID 7476212, PMID 8789261, PMID 9169874, PMID 11544256, PMID 8196765, PMID 24374639, PMID 7608137, PMID 1332308, PMID 8972579, PMID 8203164